GCF_964246075.1 (pascalaldo/bigg_models_data): Tyrosine, Tryptophan, and Phenylalanine Metabolism
Organism: an organism or community that the file does not name
19 reactions and 24 genes.
The model file names no subsystems; reactions are grouped by the subsystem or pathway that their identifiers have in BiGG, VMH, KEGG or MetaCyc, so a group may be only a fragment of its pathway.

1. 3-deoxy-D-arabino-heptulosonate 7-phosphate synthetase (DDPA), EC 2.5.1.54
   D-Erythrose 4-phosphate + H2O + Phosphoenolpyruvate -> 2-Dehydro-3-deoxy-D-arabino-heptonate 7-phosphate + Phosphate  (cytosol)
   Genes: CLOINNGCF_964246075_05200

2. 3-dehydroquinate synthase (DHQS), EC 4.2.3.4
   2-Dehydro-3-deoxy-D-arabino-heptonate 7-phosphate -> 3-Dehydroquinate + Phosphate  (cytosol)
   Genes: CLOINNGCF_964246075_09070 or CLOINNGCF_964246075_11520

3. 3-dehydroquinate dehydratase, irreversible (DHQTi), EC 4.2.1.10
   3-Dehydroquinate -> 3-Dehydroshikimate + H2O  (cytosol)
   Genes: CLOINNGCF_964246075_02310 or CLOINNGCF_964246075_05155 or CLOINNGCF_964246075_19980

4. Shikimate dehydrogenase (SHK3Dr), EC 1.1.1.25, 1.1.1.282
   3-Dehydroshikimate + H+ + Nicotinamide adenine dinucleotide phosphate - reduced <-> Nicotinamide adenine dinucleotide phosphate + Shikimate  (cytosol)
   Genes: CLOINNGCF_964246075_05180 or CLOINNGCF_964246075_05195

5. Shikimate kinase (SHKK), EC 2.7.1.71
   ATP + Shikimate -> ADP + H+ + Shikimate 5-phosphate  (cytosol)
   Genes: CLOINNGCF_964246075_11520

6. 3-phosphoshikimate 1-carboxyvinyltransferase (PSCVT), EC 2.5.1.19
   Phosphoenolpyruvate + Shikimate 5-phosphate <-> 5-O-(1-Carboxyvinyl)-3-phosphoshikimate + Phosphate  (cytosol)
   Genes: CLOINNGCF_964246075_09085

7. Chorismate synthase (CHORS), EC 4.2.3.5
   5-O-(1-Carboxyvinyl)-3-phosphoshikimate -> Chorismate + Phosphate  (cytosol)
   Genes: CLOINNGCF_964246075_09075

8. Anthranilate synthase (ANS), EC 4.1.3.27
   Chorismate + L-Glutamine -> Anthranilate + L-Glutamate + H+ + Pyruvate  (cytosol)
   Genes: CLOINNGCF_964246075_10245 or (CLOINNGCF_964246075_10245 and CLOINNGCF_964246075_10250)

9. Anthranilate phosphoribosyltransferase (ANPRT), EC 2.4.2.18
   Anthranilate + 5-Phospho-alpha-D-ribose 1-diphosphate -> Diphosphate + N-(5-Phospho-D-ribosyl)anthranilate  (cytosol)
   Genes: CLOINNGCF_964246075_10240 or CLOINNGCF_964246075_10245

10. Phosphoribosylanthranilate isomerase (irreversible) (PRAIi), EC 5.3.1.24
   N-(5-Phospho-D-ribosyl)anthranilate -> 1-(2-Carboxyphenylamino)-1-deoxy-D-ribulose 5-phosphate  (cytosol)
   Genes: CLOINNGCF_964246075_10230

11. Indole-3-glycerol-phosphate synthase (IGPS), EC 4.1.1.48
   1-(2-Carboxyphenylamino)-1-deoxy-D-ribulose 5-phosphate + H+ -> C'-(3-Indolyl)-glycerol 3-phosphate + CO2 + H2O  (cytosol)
   Genes: CLOINNGCF_964246075_10235

12. Tryptophan synthase (indoleglycerol phosphate) (TRPS1), EC 4.2.1.20
   C'-(3-Indolyl)-glycerol 3-phosphate + L-Serine -> Glyceraldehyde 3-phosphate + H2O + L-Tryptophan  (cytosol)
   Genes: CLOINNGCF_964246075_10225 or (CLOINNGCF_964246075_10220 and CLOINNGCF_964246075_10225)

13. Tryptophan synthase (indoleglycerol phosphate) (TRPS3), EC 4.1.2.8, 4.2.1.20
   C'-(3-Indolyl)-glycerol 3-phosphate -> Glyceraldehyde 3-phosphate + Indole  (cytosol)
   Genes: CLOINNGCF_964246075_10220 or CLOINNGCF_964246075_10225

14. Tryptophan synthase (indole) (TRPS2), EC 4.2.1.122, 4.2.1.20
   Indole + L-Serine -> H2O + L-Tryptophan  (cytosol)
   Genes: CLOINNGCF_964246075_10225

15. Phenylalanine transaminase (PHETA1), EC 2.6.1.1, 2.6.1.5, 2.6.1.57, 2.6.1.9
   2-Oxoglutarate + L-Phenylalanine <-> L-Glutamate + Phenylpyruvate  (cytosol)
   Genes: CLOINNGCF_964246075_06270 or CLOINNGCF_964246075_07695 or CLOINNGCF_964246075_07705 or CLOINNGCF_964246075_13725

16. Tyrosine transaminase (TYRTA), EC 2.6.1.1, 2.6.1.5, 2.6.1.57, 2.6.1.9
   2-Oxoglutarate + L-Tyrosine <-> 3-(4-Hydroxyphenyl)pyruvate + L-Glutamate  (cytosol)
   Genes: CLOINNGCF_964246075_06270 or CLOINNGCF_964246075_07695 or CLOINNGCF_964246075_07705 or CLOINNGCF_964246075_13725

17. Chorismate mutase (CHORM), EC 5.4.99.5
   Chorismate -> Prephenate  (cytosol)
   Genes: CLOINNGCF_964246075_05200 or CLOINNGCF_964246075_09065 or CLOINNGCF_964246075_11230

18. Prephenate dehydrogenase (PPND), EC 1.3.1.12
   Nicotinamide adenine dinucleotide + Prephenate -> 3-(4-Hydroxyphenyl)pyruvate + CO2 + Nicotinamide adenine dinucleotide - reduced  (cytosol)
   Genes: CLOINNGCF_964246075_09090

19. Prephenate dehydratase (PPNDH), EC 4.2.1.51, 4.2.1.91
   H+ + Prephenate -> CO2 + H2O + Phenylpyruvate  (cytosol)
   Genes: CLOINNGCF_964246075_09065